Murein Biosynthesis in Prevotella oulorum JCM 14966
Subsystem of EMBL GEMs Prevotella oulorum JCM 14966, a genome-scale metabolic model of Prevotella oulorum JCM 14966. It holds 12 reactions and 6 genes.
The model file names no subsystems; reactions are grouped by the subsystem or pathway that their identifiers have in BiGG, VMH, KEGG or MetaCyc, so a group may be only a fragment of its pathway.

- N-Acetyl-D-mannosamine + H2O + Phosphoenolpyruvate => N-Acetylneuraminate + Phosphate in the cytosol. N-Acetylneuraminate pyruvate-lyase (EC 2.5.1.56), encoded by WP_025069973.1.
- H2O + Two linked disacharide pentapeptide and tripeptide murein units (uncrosslinked, middle of chain) => D-Alanine + Two linked disacharide tetrapeptide and tripeptide murein units (uncrosslinked, middle of chain) in the periplasm. Murein D,D-carboxypeptidase (murein5p3p) (periplasm) (EC 3.4.16.4), encoded by WP_025070896.1.
- 2 Undecaprenyl-diphospho-N-acetylmuramoyl-(N-acetylglucosamine)-L-ala-D-glu-meso-2,6-diaminopimeloyl-D-ala-D-ala [cytosol] => 2 H+ [cytosol] + 2 Undecaprenyl diphosphate [cytosol] + Two linked disacharide pentapeptide murein units (uncrosslinked, middle of chain) [periplasm]. Murein polymerizing transglycosylase, encoded by WP_025069786.1 or WP_025070939.1 or WP_025071256.1.
- Two linked disacharide pentapeptide murein units (uncrosslinked, middle of chain) => D-Alanine + Two disacharide linked murein units, pentapeptide crosslinked tetrapeptide (A2pm->D-ala) (middle of chain) in the periplasm. Murein crosslinking transpeptidase 1A:(A2pm->D-ala) (periplasm), encoded by WP_004380262.1 or WP_025070939.1 or WP_025071256.1.
- H2O + Two disacharide linked murein units, pentapeptide crosslinked tetrapeptide (A2pm->D-ala) (middle of chain) => D-Alanine + Two disacharide linked murein units, tetrapeptide corsslinked tetrapeptide (A2pm->D-ala) (middle of chain) in the periplasm. Murein D,D-carboxypeptidase (murein5px4p) (periplasm) (EC 3.4.16.4), encoded by WP_025070896.1.
- Two linked disacharide pentapeptide murein units (uncrosslinked, middle of chain) => D-Alanyl-D-alanine + Two disacharide linked murein units, pentapeptide corsslinked tripeptide (A2pm->A2pm) (middle of chain) in the periplasm. Murein crosslinking transpeptidase 1B:(A2pm->A2pm) (periplasm), encoded by WP_004380262.1 or WP_025070939.1 or WP_025071256.1.
- H2O + Two disacharide linked murein units, pentapeptide corsslinked tripeptide (A2pm->A2pm) (middle of chain) => D-Alanyl-D-alanine + Two disacharide linked murein units, tripeptide crosslinked tripeptide (A2pm->A2pm) (middle of chain) in the periplasm. Murein L,D-carboxypeptidase (murein5px3p) (periplasm) (EC 3.4.17.13), no gene assigned.
- H2O + Two linked disacharide pentapeptide murein units (uncrosslinked, middle of chain) => D-Alanine + Two linked disacharide pentapeptide and tetrapeptide murein units (uncrosslinked, middle of chain) in the periplasm. Murein D,D-carboxypeptidase (murein5p5p) (periplasm) (EC 3.4.16.4), encoded by WP_025070896.1.
- H2O + Two linked disacharide pentapeptide and tetrapeptide murein units (uncrosslinked, middle of chain) => D-Alanine + Two linked disacharide tetrapeptide murein units (uncrosslinked, middle of chain) in the periplasm. Murein D,D-carboxypeptidase (murein5p4p) (periplasm) (EC 3.4.16.4), encoded by WP_025070896.1.
- Undecaprenyl-diphospho-N-acetylmuramoyl-(N-acetylglucosamine)-L-ala-D-glu-meso-2,6-diaminopimeloyl-D-ala-D-ala [cytosol] + Two linked disacharide pentapeptide murein units (uncrosslinked, middle of chain) [periplasm] => H+ [cytosol] + Undecaprenyl diphosphate [cytosol] + Three linked disacharide pentapeptide murein units (uncrosslinked, middle of chain) [periplasm]. Murein polymerizing transglycosylase 2 (three linked units), encoded by WP_025070939.1 or WP_025071256.1.
- Three linked disacharide pentapeptide murein units (uncrosslinked, middle of chain) => 2 D-Alanine + Three disacharide linked murein units (pentapeptide crosslinked tetrapeptide (A2pm->D-ala) tetrapeptide corsslinked tetrapeptide (A2pm->D-ala)) (middle of chain) in the periplasm. Murein crosslinking transpeptidase 1A:(A2pm->D-ala) (periplasm), encoded by WP_004380262.1 or WP_025070939.1 or WP_025071256.1.
- H2O + Three disacharide linked murein units (pentapeptide crosslinked tetrapeptide (A2pm->D-ala) tetrapeptide corsslinked tetrapeptide (A2pm->D-ala)) (middle of chain) => D-Alanine + Three disacharide linked murein units (tetrapeptide crosslinked tetrapeptide (A2pm->D-ala) & tetrapeptide corsslinked tetrapeptide (A2pm->D-ala)) (middle of chain) in the periplasm. Murein D,D-carboxypeptidase (murein5px4px4p) (periplasm) (EC 3.4.16.4), encoded by WP_025070896.1.